Purine metabolism in Bacillus thermoamylovorans 1A1
Subsystem of EMBL GEMs Bacillus thermoamylovorans 1A1, a genome-scale metabolic model of Bacillus thermoamylovorans 1A1. It holds 3 reactions and 2 genes.
The model file names no subsystems; reactions are grouped by the subsystem or pathway that their identifiers have in BiGG, VMH, KEGG or MetaCyc, so a group may be only a fragment of its pathway.

1. Allantoin transport in via proton symport
   Allantoin [extracellular space] + H+ [extracellular space] <=> Allantoin [cytosol] + H+ [cytosol]

2. Deoxyadenosine kinase, EC 2.7.1.76
   ATP + Deoxyadenosine => ADP + DAMP + H+  (cytosol)
   Genes: WP_034766768.1

3. Nucleoside diphosphate kinase  ATPIDP, EC 2.7.4.6
   ATP + IDP => ADP + ITP  (cytosol)
   Genes: WP_034770641.1

Genes: WP_034766768.1, WP_034770641.1